One subsystem of KBase model GCF_001610955.1, a genome-scale metabolic model of Geobacillus thermoleovorans: 4 reactions and 15 genes.
The model file names no subsystems; reactions are grouped by the subsystem or pathway that their identifiers have in BiGG, VMH, KEGG or MetaCyc, so a group may be only a fragment of its pathway.

- NADH + H+ + Butanal <-> NAD + n-Butanol in the cytosol. rxn02527 (EC 1.1.1.-), encoded by GT3570_RS14315.
- NAD + D-Malate -> NADH + CO2 + Pyruvate in the cytosol. (R)-Malate:NAD+ oxidoreductase (decarboxylating) (EC 1.1.1.83), encoded by GT3570_RS16885.
- ATP + CoA + Acetoacetate -> PPi + AMP + H+ + Acetoacetyl-CoA in the cytosol. Acetoacetate:CoA ligase (AMP-forming) (EC 6.2.1.16), encoded by GT3570_RS07155 or (GT3570_RS07700 and GT3570_RS06230 and GT3570_RS03210 and GT3570_RS07265 and GT3570_RS07190 and GT3570_RS06690 and GT3570_RS10140 and GT3570_RS13180 and GT3570_RS07105 and GT3570_RS04855 and GT3570_RS13610).
- ATP + Butyrate <-> ADP + Butanoylphosphate in the cytosol. ATP:butanoate 1-phosphotransferase (EC 2.7.2.7), encoded by buk [GT3570_RS11295].

Subsystem: Butanoate metabolism